Glutathione metabolism in Listeria monocytogenes
Subsystem of Listeria_monocytogenes_SLCC_2540 (opencobra/cobratoolbox), a genome-scale metabolic model of Listeria monocytogenes. It holds 4 reactions and 5 genes.

- H2O + L-cysteinylglycine -> Glycine + L-cysteine in the cytosol. alanyl aminopeptidase (cys-gly) (EC 3.4.11.1, 3.4.11.2, 3.4.11.23), encoded by 879089.6.peg.1405 or 879089.6.peg.1792.
- ATP + L-glutamate(1-) + L-cysteine -> H+ + phosphate + ADP + gamma-L-Glutamyl-L-cysteine in the cytosol. Gamma-glutamylcysteine synthetase (EC 6.3.2.2), encoded by 879089.6.peg.2825.
- ATP + Glycine + gamma-L-Glutamyl-L-cysteine -> H+ + phosphate + ADP + Reduced glutathione in the cytosol. glutathione synthetase (EC 6.3.2.3), encoded by 879089.6.peg.2825.
- NADP+ + 2 Reduced glutathione <-> H+ + NADPH + Oxidized glutathione in the cytosol. glutathione disulfide reductase, encoded by 879089.6.peg.907 or 879089.6.peg.1513.

Genes: 879089.6.peg.1405, 879089.6.peg.1792, 879089.6.peg.2825, 879089.6.peg.907, 879089.6.peg.1513